One subsystem of 1122619.3 (emmamglass/ProbioticsAndWomensHealth), a genome-scale metabolic model of Oligella ureolytica DSM 18253: 15 reactions and 12 genes.
The model file names no subsystems; reactions are grouped by the subsystem or pathway that their identifiers have in BiGG, VMH, KEGG or MetaCyc, so a group may be only a fragment of its pathway.
Identifiers like our:CEQ07_01645 are KEGG genes, often of other species, which seem to stand in for this genome's matching genes.

1. 5-Formyltetrahydrofolate Cyclo-Ligase, EC 6.3.3.2
   5-Formyltetrahydrofolate + ATP => 5-10-Methenyltetrahydrofolate + ADP + Phosphate  (cytosol)
   Genes: our:CEQ07_01645

2. Methenyltetrahydrofolate Cyclohydrolase, EC 3.5.4.9
   H+ + 10-Formyltetrahydrofolate <=> H2O + 5-10-Methenyltetrahydrofolate  (cytosol)
   Genes: our:CEQ07_06025

3. Methylenetetrahydrofolate Dehydrogenase (Nadp+), EC 1.5.1.5
   NADPH + 5-10-Methenyltetrahydrofolate <=> NADP + 5-10-Methylenetetrahydrofolate  (cytosol)
   Genes: our:CEQ07_06025

4. 5-Methyltetrahydrofolate:Nad+ Oxidoreductase, EC 1.5.1.20
   NADH + H+ + 5-10-Methylenetetrahydrofolate <=> NAD + 5-Methyltetrahydrofolate  (cytosol)
   Genes: our:CEQ07_01835

5. 5,10-methylenetetrahydrofolate reductase (FADH)-(NADP), EC 1.5.1.20
   NADPH + H+ + 5-10-Methylenetetrahydrofolate <=> NADP + 5-Methyltetrahydrofolate  (cytosol)
   Genes: our:CEQ07_01835

6. N2-Formyl-N1-(5-phospho-D-ribosyl)glycinamide formyltransferase, EC 2.1.2.2
   2 H+ + Tetrahydrofolate + N-Formyl-GAR <=> GAR + H2O + 5-10-Methenyltetrahydrofolate  (cytosol)
   Genes: our:CEQ07_04040

7. RXN-6321, EC 2.1.2.10
   H+ + 5-Formyltetrahydrofolate => H2O + 5-10-Methenyltetrahydrofolate  (cytosol)
   Genes: nmv:NITMOv2_0944 or boh:AKI39_02255

8. 5,6,7,8-Tetrahydrofolate:Nadp+ Oxidoreductase, EC 1.5.1.3
   Folate + 2 NADPH + 2 H+ <=> 2 NADP + Tetrahydrofolate  (cytosol)
   Genes: this:HZT40_08735 or nml:Namu_2811 or our:CEQ07_09755

9. 5,6,7,8-tetrahydrofolate:NADP+ oxidoreductase, EC 1.5.1.3
   NADP + Tetrahydrofolate <=> NADPH + H+ + Dihydrofolate  (cytosol)
   Genes: this:HZT40_08735 or nml:Namu_2811 or our:CEQ07_09755

10. Dihydrofolate:NAD+ oxidoreductase, EC 1.5.1.3
   Dihydrofolate + NAD <=> NADH + H+ + Folate  (cytosol)
   Genes: this:HZT40_08735 or nml:Namu_2811 or our:CEQ07_09755

11. 5,6,7,8-Tetrahydrofolate:NAD+ oxidoreductase, EC 1.5.1.3
   2 NAD + Tetrahydrofolate <=> 2 NADH + 2 H+ + Folate  (cytosol)
   Genes: this:HZT40_08735 or nml:Namu_2811 or our:CEQ07_09755

12. Dihydrofolate:NADP+ oxidoreductase, EC 1.5.1.3
   NADP + Dihydrofolate <=> NADPH + H+ + Folate  (cytosol)
   Genes: this:HZT40_08735 or nml:Namu_2811 or our:CEQ07_09755

13. 5,6,7,8-Tetrahydrofolate:NAD+ oxidoreductase, EC 1.5.1.3
   NADH + H+ + Dihydrofolate <=> NAD + Tetrahydrofolate  (cytosol)
   Genes: this:HZT40_08735 or nml:Namu_2811 or our:CEQ07_09755

14. 10-Formyltetrahydrofolate:L-methionyl-tRNA N-formyltransferase, EC 2.1.2.9
   10-Formyltetrahydrofolate + L-Methionyl-tRNA <=> N-Formylmethionyl-tRNA + H+ + Tetrahydrofolate  (cytosol)
   Genes: our:CEQ07_01495 or tmr:Tmar_0918

15. Formate--Tetrahydrofolate Ligase, EC 6.3.4.3
   ATP + Formate + Tetrahydrofolate <=> ADP + Phosphate + 10-Formyltetrahydrofolate  (cytosol)
   Genes: asac:ATHSA_0965

Subsystem: One carbon pool by folate